One subsystem of 38301.0 (lanl/friendlyNets), a genome-scale metabolic model of Corynebacterium minutissimum: 14 reactions and 12 genes.
The model file names no subsystems; reactions are grouped by the subsystem or pathway that their identifiers have in BiGG, VMH, KEGG or MetaCyc, so a group may be only a fragment of its pathway.

1. Nicotinamide amidohydrolase, EC 3.5.1.19, 3.5.1.4
   Nicotinamide + H2O -> Niacin + NH3  (cytosol)
   Genes: SQH99348.1

2. nicotinic acid mononucleotide pyrophosphorylase, EC 2.4.2.11, 6.3.4.21
   H2O + ATP + PRPP + Niacin -> ADP + Phosphate + PPi + H+ + Nicotinate ribonucleotide  (cytosol)
   Genes: SQH98781.1

3. Nicotinate D-ribonucleotide phosphohydrolase, EC 3.1.3.5
   Nicotinate ribonucleotide + H2O -> Nicotinate D-ribonucleoside + Phosphate  (cytosol)
   Genes: SQH99801.1 or SQH99751.1 or SQH98675.1 or SQI00917.1 or SQI00321.1

4. Nicotinamide-D-ribonucleotide amidohydrolase, EC 3.5.1.42
   H2O + Nicotinamide ribonucleotide <-> NH3 + Nicotinate ribonucleotide  (cytosol)
   Genes: SQH99682.1

5. ATP:nicotinamide-nucleotide adenylyltransferase, EC 2.7.7.1, 2.7.7.18
   ATP + Nicotinate ribonucleotide <-> Deamido-NAD + PPi  (cytosol)
   Genes: SQH98990.1

6. deamido-NAD+:ammonia ligase (AMP-forming), EC 6.3.1.5, 6.3.5.1
   ATP + NH3 + Deamido-NAD -> NAD + PPi + AMP + 2 H+  (cytosol)
   Genes: SQH98759.1

7. Nicotinate D-ribonucleotide:diphosphate phosphoribosyltransferase, EC 2.4.2.11
   PPi + Nicotinate ribonucleotide <-> PRPP + Niacin  (cytosol)
   Genes: SQH98781.1

8. Nicotinate-nucleotide:pyrophosphate phosphoribosyltransferase (carboxylating), EC 2.4.2.19
   H+ + PRPP + Quinolinate -> CO2 + PPi + Nicotinate ribonucleotide  (cytosol)

9. NAD+ phosphohydrolase, EC 3.6.1.22, 3.6.1.9
   H2O + NAD -> AMP + 2 H+ + Nicotinamide ribonucleotide  (cytosol)
   Genes: SQI00513.1

10. Nicotinamide ribonucleotide phosphohydrolase, EC 3.1.3.5
   Nicotinamide ribonucleotide + H2O -> N-Ribosylnicotinamide + Phosphate  (cytosol)
   Genes: SQH99801.1 or SQH99751.1 or SQH98675.1

11. ATP:nicotinamide-nucleotide adenylyltransferase, EC 2.7.7.1, 2.7.7.18
   ATP + Nicotinamide ribonucleotide -> NAD + PPi  (cytosol)
   Genes: SQH98990.1

12. ATP:NAD+ 2'-phosphotransferase, EC 2.7.1.23
   ATP + NAD -> NADP + ADP + H+  (cytosol)
   Genes: SQH99885.1

13. L-aspartate:NADP+ oxidoreductase (deaminating), EC 1.4.1.21
   NADP + L-Aspartate -> NADPH + 2 H+ + Iminoaspartate  (cytosol)

14. glycerone phosphate:iminosuccinate alkyltransferase (cyclizing), EC 2.5.1.72
   Iminoaspartate + Glycerone-phosphate -> 2 H2O + Phosphate + Quinolinate  (cytosol)

Subsystem: Nicotinate and nicotinamide metabolism